Pyruvate metabolism in Lentilactobacillus diolivorans DSM 14421
Subsystem of Lactobacillus diolivorans DSM 14421 (Tjmoutinho/Lactobacillus), a genome-scale metabolic model of Lentilactobacillus diolivorans DSM 14421. It holds 12 reactions and 18 genes.
The model file names no subsystems; reactions are grouped by the subsystem or pathway that their identifiers have in BiGG, VMH, KEGG or MetaCyc, so a group may be only a fragment of its pathway.

- 2 Cytochrome c3+ + D-Lactate <-> Pyruvate + 2 H+ + 2 Cytochrome c2+ in the cytosol. (R)-Lactate:ferricytochrome-c 2-oxidoreductase (EC 1.1.2.4), encoded by 1423739_._3_._peg_._2234 or 1423739_._3_._peg_._713 or 1423739_._3_._peg_._967.
- O2 + Phosphate + Pyruvate + H+ -> CO2 + H2O2 + Acetylphosphate in the cytosol. Pyruvate:oxygen 2-oxidoreductase (phosphorylating) (EC 1.2.3.3), encoded by 1423739_._3_._peg_._1707 or 1423739_._3_._peg_._2562 or 1423739_._3_._peg_._380.
- PPi + Acetate <-> Phosphate + Acetylphosphate in the cytosol. diphosphate:acetate phosphotransferase (EC 2.7.2.12), encoded by 1423739_._3_._peg_._2652.
- NAD + D-Lactate <-> NADH + Pyruvate + H+ in the cytosol. (R)-Lactate:NAD+ oxidoreductase (EC 1.1.1.28), encoded by (1423739_._3_._peg_._2234 or 1423739_._3_._peg_._713 or 1423739_._3_._peg_._967) or (1423739_._3_._peg_._2234 or 1423739_._3_._peg_._713 or 1423739_._3_._peg_._967).
- 2 Cytochrome c3+ + L-Lactate <-> Pyruvate + 2 H+ + 2 Cytochrome c2+ in the cytosol. (S)-Lactate:ferricytochrome-c 2-oxidoreductase (EC 1.1.2.3), encoded by 1423739_._3_._peg_._2199 or 1423739_._3_._peg_._2426 or 1423739_._3_._peg_._569 or 1423739_._3_._peg_._812.
- ATP + Phosphate + Pyruvate <-> PPi + AMP + Phosphoenolpyruvate + 2 H+ in the cytosol. ATP:pyruvate,phosphate phosphotransferase (EC 2.7.9.1), encoded by 1423739_._3_._peg_._2513.
- Phosphate + Oxaloacetate + H+ <-> H2O + CO2 + Phosphoenolpyruvate in the cytosol. phosphate:oxaloacetate carboxy-lyase (adding phosphate;phosphoenolpyruvate-forming) (EC 4.1.1.31), encoded by 1423739_._3_._peg_._1698.
- Oxaloacetate + H+ -> CO2 + Pyruvate in the cytosol. oxaloacetate carboxy-lyase (pyruvate-forming) (EC 1.1.1.38, 1.1.1.40, 4.1.1.112), encoded by 1423739_._3_._peg_._1276.
- H2O + NAD + L-Lactaldehyde <-> NADH + 2 H+ + L-Lactate in the cytosol. (S)-lactaldehyde:NAD+ oxidoreductase (EC 1.2.1.-, 1.2.1.21, 1.2.1.22), encoded by 1423739_._3_._peg_._1733.
- L-Lactate <-> Formate + Acetaldehyde in the cytosol. (S)-lactate acetaldehyde-lyase (formate-forming) (EC 4.1.2.36), encoded by 1423739_._3_._peg_._1957.
- NAD + L-Malate -> NADH + CO2 + Pyruvate in the cytosol. (S)-malate:NAD+ oxidoreductase (decarboxylating) (EC 1.1.1.38, 1.1.1.39), encoded by 1423739_._3_._peg_._2592.
- NADP + L-Malate -> NADPH + CO2 + Pyruvate in the cytosol. (S)-Malate:NADP+ oxidoreductase(oxaloacetate-decarboxylating) (EC 1.1.1.40), encoded by 1423739_._3_._peg_._2418.

Genes: 1423739_._3_._peg_._1707, 1423739_._3_._peg_._2562, 1423739_._3_._peg_._380, 1423739_._3_._peg_._2234, 1423739_._3_._peg_._713, 1423739_._3_._peg_._967, 1423739_._3_._peg_._1698, 1423739_._3_._peg_._1276, 1423739_._3_._peg_._2199, 1423739_._3_._peg_._2426, 1423739_._3_._peg_._569, 1423739_._3_._peg_._812, 1423739_._3_._peg_._1733, 1423739_._3_._peg_._2513, 1423739_._3_._peg_._2592, 1423739_._3_._peg_._2652, 1423739_._3_._peg_._2418, 1423739_._3_._peg_._1957